Pediococcus pentosaceus ATCC 25745 (saranicolesousa/Project): Nucleotide Salvage Pathway
Organism: Pediococcus pentosaceus ATCC 25745
57 reactions and 33 genes.
The model file names no subsystems; reactions are grouped by the subsystem or pathway that their identifiers have in BiGG, VMH, KEGG or MetaCyc, so a group may be only a fragment of its pathway.

1. adenylate kinase, EC 2.7.4.3
   ATP + AMP ⇌ 2 ADP  (cytoplasm)
   Genes: 278197.10.peg.1230

2. adentylate kinase (GTP), EC 2.7.4.3
   AMP + GTP ⇌ ADP + GDP  (cytoplasm)
   Genes: 278197.10.peg.1230

3. ADPribose diphosphatase, EC 3.6.1.13
   H2O + ADPribose → 2 H+ + AMP + alpha-D-Ribose 5-phosphate  (cytoplasm)
   Genes: g.647.peg.631

4. adenine phosphoribosyltransferase, EC 2.4.2.7
   Adenine + 5-Phospho-alpha-D-ribose 1-diphosphate → AMP + Diphosphate  (cytoplasm)
   Genes: g.647.peg.430

5. Cytosine deaminase, EC 3.5.4.1
   H+ + H2O + cytosine → Ammonium + uracil  (cytoplasm)
   Genes: g.647.peg.492

6. uracil phosphoribosyltransferase, EC 2.4.2.9
   5-Phospho-alpha-D-ribose 1-diphosphate + uracil → Diphosphate + UMP  (cytoplasm)
   Genes: (g.647.peg.465 or g.647.peg.1451) and g.647.peg.1451

7. 5'-nucleotidase (UMP), EC 3.1.3.5
   H2O + UMP → phosphate + Uridine  (cytoplasm)

8. uridine kinase (ATP:Uridine), EC 2.7.1.48
   ATP + Uridine → H+ + ADP + UMP  (cytoplasm)
   Genes: g.647.peg.1725

9. UMP kinase, EC 2.7.4.14, 2.7.4.22, 2.7.4.4
   ATP + UMP ⇌ ADP + UDP  (cytoplasm)
   Genes: 278197.10.peg.781

10. uridine kinase (GTP:Uridine), EC 2.7.1.48
   GTP + Uridine → H+ + UMP + GDP  (cytoplasm)
   Genes: g.647.peg.1725

11. cytidylate kinase (CMP), EC 2.7.4.14, 2.7.4.25
   ATP + CMP ⇌ ADP + CDP  (cytoplasm)
   Genes: g.647.peg.103

12. nucleoside-diphosphate kinase (ATP:CDP), EC 3.6.1.6
   ATP + CDP ⇌ ADP + CTP  (cytoplasm)
   Genes: g.647.peg.1666 or g.647.peg.558

13. ribonucleoside-triphosphate reductase (CTP), EC 1.17.4.2
   CTP + Reduced thioredoxin → H2O + dCTP + Oxidized thioredoxin  (cytoplasm)
   Genes: g.647.peg.1563

14. nucleoside-diphosphate kinase (ATP:dCDP), EC 2.7.4.6
   ATP + dCDP ⇌ ADP + dCTP  (cytoplasm)
   Genes: g.647.peg.1666 or g.647.peg.558

15. ribonucleoside-diphosphate reductase (CDP), EC 1.7.14.1
   CDP + Reduced thioredoxin → H2O + dCDP + Oxidized thioredoxin  (cytoplasm)
   Genes: g.647.peg.925 and g.647.peg.1176 and g.647.peg.850

16. cytidylate kinase (dCMP), EC 2.7.4.14
   ATP + dCMP ⇌ ADP + dCDP  (cytoplasm)
   Genes: g.647.peg.103

17. deoxycytidine deaminase, EC 3.5.4.14
   H+ + H2O + Deoxycytidine → Ammonium + Deoxyuridine  (cytoplasm)
   Genes: g.647.peg.1504

18. deoxyuridine kinase (ATP:Deoxyuridine), EC 2.7.1.21
   ATP + Deoxyuridine → H+ + ADP + dUMP  (cytoplasm)
   Genes: g.647.peg.297

19. 5'-nucleotidase (dUMP), EC 3.1.3.5
   H2O + dUMP → phosphate + Deoxyuridine  (cytoplasm)

20. thymidylate synthase, EC 2.1.1.45
   dUMP + 5,10-Methylenetetrahydrofolate → 7,8-Dihydrofolate + dTMP  (cytoplasm)
   Genes: g.647.peg.87

21. dTMP kinase, EC 1.4.3.3
   ATP + dTMP → ADP + dTDP  (cytoplasm)
   Genes: g.647.peg.920

22. nucleoside-diphosphate kinase (ATP:dTDP), EC 3.6.1.6
   ATP + dTDP ⇌ ADP + dTTP  (cytoplasm)
   Genes: g.647.peg.1666 or g.647.peg.558

23. Nucleoside triphosphate pyrophosphorylase (dttp), EC 3.6.1.19
   H2O + dTTP → H+ + Diphosphate + dTMP  (cytoplasm)

24. 5'-nucleotidase (dTMP), EC 3.1.3.5
   H2O + dTMP → phosphate + Thymidine  (cytoplasm)

25. thymidine kinase (ATP:thymidine), EC 2.7.1.145, 2.7.1.21
   ATP + Thymidine → H+ + ADP + dTMP  (cytoplasm)
   Genes: g.647.peg.297

26. deoxyguanylate kinase (dGMP:ATP), EC 1.14.99.25
   ATP + dGMP ⇌ ADP + dGDP  (cytoplasm)
   Genes: g.647.peg.1664 or g.647.peg.1071 or g.647.peg.1664 or g.647.peg.1071

27. Nucleoside-diphosphate kinase (ATP:dGDP), EC 2.7.4.6
   ATP + dGDP ⇌ ADP + dGTP  (cytoplasm)
   Genes: g.647.peg.1666 or g.647.peg.558

28. Nucleoside triphosphate tripolyhydrolase, EC 3.1.5.1
   H2O + dGTP → triphosphate(5-) + Deoxyguanosine  (cytoplasm)
   Genes: g.647.peg.486

29. guanine phosphoribosyltransferase, EC 2.4.2.8
   5-Phospho-alpha-D-ribose 1-diphosphate + Guanine → Diphosphate + GMP  (cytoplasm)
   Genes: g.647.peg.981

30. guanylate kinase (GMP:ATP), EC 2.7.4.8
   ATP + GMP ⇌ ADP + GDP  (cytoplasm)
   Genes: g.647.peg.1071 or g.647.peg.1664 or g.647.peg.1071 or g.647.peg.1664

31. 5'-nucleotidase (GMP), EC 3.1.3.5
   H2O + GMP → phosphate + Guanosine  (cytoplasm)

32. nucleoside-diphosphate kinase (ATP:GDP), EC 3.4.13.3
   ATP + GDP ⇌ ADP + GTP  (cytoplasm)
   Genes: g.647.peg.558 or g.647.peg.1666

33. nucleoside-diphosphate kinase (ATP:UDP), EC 3.6.1.6
   ATP + UDP ⇌ ADP + UTP  (cytoplasm)
   Genes: 278197.10.peg.1450 or 278197.10.peg.921

34. ribonucleoside-triphosphate reductase (UTP), EC 1.17.4.2
   UTP + Reduced thioredoxin → H2O + dUTP + Oxidized thioredoxin  (cytoplasm)
   Genes: g.647.peg.1563

35. dUTP diphosphatase, EC 3.6.1.-, 3.6.1.23, 3.6.1.9
   H2O + dUTP → H+ + Diphosphate + dUMP  (cytoplasm)
   Genes: g.647.peg.269

36. Nucleoside-diphosphate kinase (ATP:dUDP), EC 2.7.4.6
   ATP + dUDP ⇌ ADP + dUTP  (cytoplasm)
   Genes: g.647.peg.1666 or g.647.peg.558

37. nicotinate-nucleotide adenylyltransferase, EC 2.7.7.18
   H+ + ATP + Nicotinate D-ribonucleotide → Diphosphate + Deamino-NAD+  (cytoplasm)
   Genes: 278197.10.peg.629

38. 5'-nucleotidase (CMP), EC 3.1.3.5
   H2O + CMP → phosphate + Cytidine  (cytoplasm)

39. cytidine deaminase, EC 3.5.4.5
   H+ + H2O + Cytidine → Ammonium + Uridine  (cytoplasm)
   Genes: g.647.peg.1504

40. ATPcytidine 5-phosphotransferase, EC 2.7.1.213, 2.7.1.48
   ATP + Cytidine → H+ + ADP + CMP  (cytoplasm)
   Genes: g.647.peg.1725

41. cytidine kinase (GTP), EC 2.7.1.48
   GTP + Cytidine → H+ + GDP + CMP  (cytoplasm)
   Genes: g.647.peg.1725

42. 5'-nucleotidase (dAMP), EC 3.1.3.5
   H2O + dAMP(2-) → phosphate + 2-deoxyadenosine  (cytoplasm)

43. 5'-nucleotidase (AMP), EC 3.1.3.5
   H2O + AMP → phosphate + Adenosine  (cytoplasm)

44. adenosine kinase, EC 4.6.1.1
   ATP + Adenosine → H+ + ADP + AMP  (cytoplasm)
   Genes: g.647.peg.1321

45. 5'-nucleotidase (dGMP), EC 3.1.3.5
   H2O + dGMP → phosphate + Deoxyguanosine  (cytoplasm)

46. ribonucleoside-diphosphate reductase (ADP), EC 1.7.14.1
   ADP + Reduced thioredoxin → H2O + dADP + Oxidized thioredoxin  (cytoplasm)
   Genes: g.647.peg.925 and g.647.peg.1176 and g.647.peg.850

47. Nucleoside-diphosphate kinase (ATP:dADP), EC 2.7.4.6
   ATP + dADP ⇌ ADP + dATP  (cytoplasm)
   Genes: g.647.peg.1666 or g.647.peg.558

48. ribonucleoside-diphosphate reductase (GDP), EC 1.7.14.1
   GDP + Reduced thioredoxin → H2O + dGDP + Oxidized thioredoxin  (cytoplasm)
   Genes: g.647.peg.850 and g.647.peg.1176 and g.647.peg.925

49. ribonucleoside-diphosphate reductase (UDP), EC 1.7.14.1
   UDP + Reduced thioredoxin → H2O + dUDP + Oxidized thioredoxin  (cytoplasm)
   Genes: g.647.peg.850 and g.647.peg.1176 and g.647.peg.925

50. ribonucleoside-triphosphate reductase (ATP), EC 1.17.4.2
   ATP + Reduced thioredoxin → H2O + dATP + Oxidized thioredoxin  (cytoplasm)
   Genes: g.647.peg.1563

51. ribonucleoside-triphosphate reductase (GTP), EC 1.17.4.2
   GTP + Reduced thioredoxin → H2O + dGTP + Oxidized thioredoxin  (cytoplasm)
   Genes: g.647.peg.1563

52. hypoxanthine phosphoribosyltransferase (Hypoxanthine), EC 2.4.2.8
   5-Phospho-alpha-D-ribose 1-diphosphate + Hypoxanthine → Diphosphate + IMP  (cytoplasm)
   Genes: g.647.peg.981

53. 5'-nucleotidase (IMP), EC 3.1.3.5
   H2O + IMP → phosphate + Inosine  (cytoplasm)

54. Inosine hydrolase, EC 3.2.2.8
   H2O + Inosine → D-ribose + Hypoxanthine  (cytoplasm)
   Genes: g.647.peg.863 or g.647.peg.527 or g.647.peg.178 or g.647.peg.1101

55. 5'-nucleotidase (XMP), EC 3.1.3.5
   H2O + Xanthosine 5'-phosphate → phosphate + xanthosine  (cytoplasm)

56. Xanthosine hydrolase, EC 3.2.2.8
   H2O + xanthosine → D-ribose + Xanthine  (cytoplasm)
   Genes: g.647.peg.1101 or g.647.peg.178 or g.647.peg.527 or g.647.peg.863

57. xanthine phosphoribosyltransferase, EC 2.4.2.22, 2.4.2.8
   5-Phospho-alpha-D-ribose 1-diphosphate + Xanthine → Diphosphate + Xanthosine 5'-phosphate  (cytoplasm)
   Genes: g.647.peg.981 or g.647.peg.441